A KEGG organism pathway
Organism: Oratosquilla oratoria (Japanese mantis shrimp) (Eukaryotes > Animals > other Arthropods > Crustaceans)
The steps and any description are KEGG's general ones. This genome's genes are matched to them by orthology.
Only part of this genome's gene assignments is listed here. (part 2 of 2)

## Further reactions
1,2-Diacyl-sn-glycerol <=> Phosphatidate. ATP + 1,2-Diacyl-sn-glycerol <=> ADP + Phosphatidate (R02240, EC 2.7.1.107). Catalysed by diacylglycerol kinase (ATP): Dgkepsilon (143020665), rdgA (143038565), Dgk (143041488), 143041668.
Links Triacylglycerol and 1,2-Diacyl-sn-glycerol. Triacylglycerol + CoA <=> 1,2-Diacyl-sn-glycerol + Acyl-CoA (R02251, EC 2.3.1.20). Catalysed by diacylglycerol O-acyltransferase 1: mdy (143033968).
Phosphatidylcholine <=> (9Z,12Z,15Z)-Octadecatrienoic acid. Phosphatidylcholine + H2O <=> 1-Acyl-sn-glycero-3-phosphocholine + (9Z,12Z,15Z)-Octadecatrienoic acid (R07859, EC 3.1.1.4). Catalysed by calcium-independent phospholipase A2: iPLA2-VIA (143023638), 143040052.
Phosphatidylethanolamine <=> 1,2-Diacyl-sn-glycerol. Phosphatidylethanolamine + H2O <=> 1,2-Diacyl-sn-glycerol + Ethanolamine phosphate (R02052, EC 3.1.4.62). Catalysed by sphingomyelin synthase / ceramide phosphoethanolamine synthase / phosphatidylethanolamine phospholipase C: 143036842; ceramide phosphoethanolamine synthase / phosphatidylethanolamine phospholipase C: 143038501.
Phosphatidylethanolamine <=> 1,2-Diacyl-sn-glycerol. CDP-ethanolamine + 1,2-Diacyl-sn-glycerol <=> CMP + Phosphatidylethanolamine (R02057, EC 2.7.8.1). Catalysed by ethanolaminephosphotransferase: 143034006.
Phosphatidylserine <=> Phosphatidylethanolamine. Phosphatidylethanolamine + L-Serine <=> Phosphatidylserine + Ethanolamine (R07376, EC 2.7.8.29). Catalysed by phosphatidylserine synthase 2: 143032405.
ADP <=> ATP. ATP + NDP <=> ADP + Nucleoside triphosphate (R00331, EC 2.7.4.6). Catalysed by nucleoside-diphosphate kinase: nmdyn-D7 (143035038), 143037318.
L-Ornithine <=> L-Glutamate 5-semialdehyde. L-Ornithine + 2-Oxoglutarate <=> L-Glutamate 5-semialdehyde + L-Glutamate (R00667, EC 2.6.1.13). Catalysed by ornithine--oxo-acid transaminase: Oat (143040744).
L-Glutamate 5-semialdehyde <=> L-Glutamyl 5-phosphate. L-Glutamate 5-semialdehyde + Orthophosphate + NADP+ <=> L-Glutamyl 5-phosphate + NADPH + H+ (R03313, EC 1.2.1.41). Catalysed by delta-1-pyrroline-5-carboxylate synthetase: P5CS.
L-Ornithine <=> Putrescine. L-Ornithine <=> Putrescine + CO2 (R00670, EC 4.1.1.17). Catalysed by ornithine decarboxylase: 143020477, 143020478, 143020495.
S-Adenosylmethioninamine + Putrescine <=> Spermidine. S-Adenosylmethioninamine + Putrescine <=> 5'-Methylthioadenosine + Spermidine (R01920, EC 2.5.1.16). Catalysed by spermidine synthase: SpdS (143038103).
sn-Glycerol 3-phosphate <=> Glycerone phosphate. sn-Glycerol 3-phosphate + NAD+ <=> Glycerone phosphate + NADH + H+ (R00842, EC 1.1.1.8). Catalysed by glycerol-3-phosphate dehydrogenase (NAD+): Gpdh1 (143036362).
sn-Glycerol 3-phosphate <=> Glycerone phosphate. sn-Glycerol 3-phosphate + FAD <=> Glycerone phosphate + FADH2 (R00848, EC 1.1.5.3). Catalysed by glycerol-3-phosphate dehydrogenase: Gpo1 (143027227).
sn-Glycerol 3-phosphate <=> 1-Acyl-sn-glycerol 3-phosphate. sn-Glycerol 3-phosphate + Acyl-CoA <=> 1-Acyl-sn-glycerol 3-phosphate + CoA (R00851, EC 2.3.1.15). Catalysed by glycerol-3-phosphate O-acyltransferase 1/2: mino (143022092).
3,4-Dihydroxy-5-polyprenylbenzoate <=> 3-Methoxy-4-hydroxy-5-polyprenylbenzoate. 3,4-Dihydroxy-5-polyprenylbenzoate + S-Adenosyl-L-methionine <=> 3-Methoxy-4-hydroxy-5-polyprenylbenzoate + S-Adenosyl-L-homocysteine (R08771, EC 2.1.1.114). Catalysed by polyprenyldihydroxybenzoate methyltransferase / 3-demethylubiquinol 3-O-methyltransferase: 143032347.
3-Methoxy-4-hydroxy-5-polyprenylbenzoate <=> 2-Polyprenyl-6-methoxyphenol. 3-Methoxy-4-hydroxy-5-polyprenylbenzoate <=> 2-Polyprenyl-6-methoxyphenol + CO2 (R08772, EC 4.1.1.130). Catalysed by 4-hydroxy-3-methoxy-5-polyprenylbenzoate decarboxylase: Coq4 (143033054).
2-Polyprenyl-3-methyl-5-hydroxy-6-methoxy-1,4-benzoquinone <=> Ubiquinone. 2-Polyprenyl-3-methyl-5-hydroxy-6-methoxy-1,4-benzoquinone + S-Adenosyl-L-methionine <=> Ubiquinone + S-Adenosyl-L-homocysteine (R08781, EC 2.1.1.64). Catalysed by polyprenyldihydroxybenzoate methyltransferase / 3-demethylubiquinol 3-O-methyltransferase: 143032347.
2-Polyprenyl-3-methyl-6-methoxy-1,4-benzoquinone <=> 2-Polyprenyl-3-methyl-5-hydroxy-6-methoxy-1,4-benzoquinone. 2-Polyprenyl-3-methyl-6-methoxy-1,4-benzoquinone + NADH + Oxygen <=> 2-Polyprenyl-3-methyl-5-hydroxy-6-methoxy-1,4-benzoquinone + NAD+ + H2O (R13408, EC 1.14.13.253). Catalysed by 3-demethoxyubiquinone 3-hydroxylase (NADH): Coq7 (143040665).
D-Fructose 6-phosphate <=> D-Fructose 1,6-bisphosphate. ATP + D-Fructose 6-phosphate <=> ADP + D-Fructose 1,6-bisphosphate (R00756, EC 2.7.1.11). Catalysed by 6-phosphofructokinase 1: Pfk (143021520).
D-Fructose 1,6-bisphosphate <=> Glycerone phosphate + D-Glyceraldehyde 3-phosphate (R01068, EC 4.1.2.13). Catalysed by fructose-bisphosphate aldolase, class I: 143020882, Ald1 (143020883).
D-Glyceraldehyde 3-phosphate <=> 3-Phospho-D-glyceroyl phosphate. D-Glyceraldehyde 3-phosphate + Orthophosphate + NAD+ <=> 3-Phospho-D-glyceroyl phosphate + NADH + H+ (R01061, EC 1.2.1.12). Catalysed by glyceraldehyde 3-phosphate dehydrogenase (phosphorylating): 143035055.
D-Glyceraldehyde 3-phosphate + D-Fructose 6-phosphate <=> D-Erythrose 4-phosphate + D-Xylulose 5-phosphate. D-Fructose 6-phosphate + D-Glyceraldehyde 3-phosphate <=> D-Erythrose 4-phosphate + D-Xylulose 5-phosphate (R01067, EC 2.2.1.1). Catalysed by transketolase: 143026989.
D-Glyceraldehyde 3-phosphate + Sedoheptulose 7-phosphate <=> D-Xylulose 5-phosphate + D-Ribose 5-phosphate. Sedoheptulose 7-phosphate + D-Glyceraldehyde 3-phosphate <=> D-Ribose 5-phosphate + D-Xylulose 5-phosphate (R01641, EC 2.2.1.1). Catalysed by transketolase: 143026989.
D-Ribose 5-phosphate <=> D-Ribulose 5-phosphate (R01056, EC 5.3.1.6). Catalysed by ribose 5-phosphate isomerase A: Rpi (143033870).
D-Glyceraldehyde 3-phosphate + Sedoheptulose 7-phosphate <=> D-Erythrose 4-phosphate + D-Fructose 6-phosphate. Sedoheptulose 7-phosphate + D-Glyceraldehyde 3-phosphate <=> D-Erythrose 4-phosphate + D-Fructose 6-phosphate (R08575, EC 2.2.1.2). Catalysed by transaldolase: Taldo (143033957).
D-Fructose 6-phosphate <=> D-Fructose 1,6-bisphosphate. D-Fructose 1,6-bisphosphate + H2O <=> D-Fructose 6-phosphate + Orthophosphate (R00762, EC 3.1.3.11). Catalysed by fructose-1,6-bisphosphatase I: fbp (143028257).
2-Oxoadipate <=> Glutaryl-CoA. 2-Oxoadipate + CoA + NAD+ <=> Glutaryl-CoA + CO2 + NADH + H+ (R01933, EC 1.2.1.-). Catalysed by 2-oxoglutarate dehydrogenase E2 component (dihydrolipoamide succinyltransferase): 143035770; 2-oxoadipate dehydrogenase E1 component: 143039579.
Glutaryl-CoA <=> Crotonoyl-CoA. Glutaryl-CoA + Electron-transferring flavoprotein <=> Crotonoyl-CoA + Reduced electron-transferring flavoprotein + CO2 (R02488, EC 1.3.8.6). Catalysed by glutaryl-CoA dehydrogenase: 143028413.
L-2-Aminoadipate 6-semialdehyde <=> N6-(L-1,3-Dicarboxypropyl)-L-lysine. N6-(L-1,3-Dicarboxypropyl)-L-lysine + NAD+ + H2O <=> L-Glutamate + L-2-Aminoadipate 6-semialdehyde + NADH + H+ (R02313, EC 1.5.1.9). Catalysed by alpha-aminoadipic semialdehyde synthase: LKRSDH (143034435).
N6-(L-1,3-Dicarboxypropyl)-L-lysine <=> L-Lysine. N6-(L-1,3-Dicarboxypropyl)-L-lysine + NADP+ + H2O <=> L-Lysine + 2-Oxoglutarate + NADPH + H+ (R00716, EC 1.5.1.8). Catalysed by alpha-aminoadipic semialdehyde synthase: LKRSDH.
L-2-Aminoadipate <=> L-2-Aminoadipate 6-semialdehyde. L-2-Aminoadipate 6-semialdehyde + NAD+ + H2O <=> L-2-Aminoadipate + NADH + H+ (R03102, EC 1.2.1.31). Catalysed by aldehyde dehydrogenase family 7 member A1: Aldh7A1.
L-2-Aminoadipate <=> L-2-Aminoadipate 6-semialdehyde. L-2-Aminoadipate 6-semialdehyde + NADP+ + H2O <=> L-2-Aminoadipate + NADPH + H+ (R03103, EC 1.2.1.31). Catalysed by aldehyde dehydrogenase family 7 member A1: Aldh7A1.
Cephalosporin C <=> (7R)-7-(5-Carboxy-5-oxopentanoyl)aminocephalosporinate. Cephalosporin C + H2O + Oxygen <=> (7R)-7-(5-Carboxy-5-oxopentanoyl)aminocephalosporinate + Ammonia + Hydrogen peroxide (R07400, EC 1.4.3.3). Catalysed by D-amino-acid oxidase: Daao2 (143036974).
S-Adenosyl-L-methionine <=> S-Adenosylmethioninamine. S-Adenosyl-L-methionine + H+ <=> S-Adenosylmethioninamine + CO2 (R00178, EC 4.1.1.50). Catalysed by S-adenosylmethionine decarboxylase: SamDC (143036874).
L-Arginine <=> Urea + L-Ornithine. L-Arginine + H2O <=> L-Ornithine + Urea (R00551, EC 3.5.3.1). Catalysed by arginase: 143037620.
L-Arginine <=> L-Citrulline. 2 L-Arginine + 4 Oxygen + 3 NADPH + 3 H+ <=> 2 Nitric oxide + 2 L-Citrulline + 3 NADP+ + 4 H2O (R00557, EC 1.14.13.39). Catalysed by nitric-oxide synthase, brain: 143023687.
Propanoyl-CoA <=> (S)-Methylmalonyl-CoA. ATP + Propanoyl-CoA + HCO3- <=> ADP + Orthophosphate + (S)-Methylmalonyl-CoA (R01859, EC 6.4.1.3). Catalysed by propionyl-CoA carboxylase alpha subunit: 143019545; propionyl-CoA carboxylase beta subunit: 143038554.
Isocitrate <=> 2-Oxoglutarate. Isocitrate + NAD+ <=> 2-Oxoglutarate + CO2 + NADH + H+ (R00709, EC 1.1.1.41). Catalysed by isocitrate dehydrogenase (NAD+): Idh3b (143033405), Idh3a (143037851), 143037931.
Isocitrate <=> Oxalosuccinate. Isocitrate + NADP+ <=> Oxalosuccinate + NADPH + H+ (R01899, EC 1.1.1.42). Catalysed by isocitrate dehydrogenase: 143018182, Idh (143040348).
Oxalosuccinate <=> 2-Oxoglutarate. Oxalosuccinate <=> 2-Oxoglutarate + CO2 (R00268, EC 1.1.1.42). Catalysed by isocitrate dehydrogenase: 143018182, Idh.
(S)-Malate <=> Fumarate. (S)-Malate <=> Fumarate + H2O (R01082, EC 4.2.1.2). Catalysed by fumarate hydratase, class II: 143032875.
D-Glucose 1-phosphate <=> alpha-D-Glucose 6-phosphate (R00959, EC 5.4.2.2). Catalysed by phosphoglucomutase: 143023177, Pgm1 (143031353); phosphoglucomutase / phosphopentomutase: Pgm2a (143037933).
alpha-D-Glucose 6-phosphate <=> beta-D-Glucose 6-phosphate (R02739, EC 5.3.1.9). Catalysed by glucose-6-phosphate isomerase: Pgi (143038815).
beta-D-Glucose 6-phosphate <=> D-Glucono-1,5-lactone 6-phosphate. beta-D-Glucose 6-phosphate + NADP+ <=> D-Glucono-1,5-lactone 6-phosphate + NADPH + H+ (R02736, EC 1.1.1.363, 1.1.1.49). Catalysed by glucose-6-phosphate 1-dehydrogenase: Zw (143020886).
D-Glucono-1,5-lactone 6-phosphate <=> 6-Phospho-D-gluconate. D-Glucono-1,5-lactone 6-phosphate + H2O <=> 6-Phospho-D-gluconate (R02035, EC 3.1.1.31). Catalysed by 6-phosphogluconolactonase: Pgls (143019612).
6-Phospho-D-gluconate <=> D-Ribulose 5-phosphate. 6-Phospho-D-gluconate + NADP+ <=> D-Ribulose 5-phosphate + CO2 + NADPH + H+ (R01528, EC 1.1.1.44). Catalysed by 6-phosphogluconate dehydrogenase: Pgd (143035098).
6-Phospho-D-gluconate <=> D-Ribulose 5-phosphate. 6-Phospho-D-gluconate + NAD+ <=> D-Ribulose 5-phosphate + CO2 + NADH + H+ (R10221, EC 1.1.1.343). Catalysed by 6-phosphogluconate dehydrogenase: Pgd.
beta-D-Glucose 6-phosphate <=> D-Glucono-1,5-lactone 6-phosphate. beta-D-Glucose 6-phosphate + NAD+ <=> D-Glucono-1,5-lactone 6-phosphate + NADH + H+ (R10907, EC 1.1.1.363). Catalysed by glucose-6-phosphate 1-dehydrogenase: Zw.
alpha-D-Glucose 6-phosphate <=> beta-D-Fructose 6-phosphate (R02740, EC 5.3.1.9). Catalysed by glucose-6-phosphate isomerase: Pgi.
alpha-D-Glucose 6-phosphate <=> D-Fructose 6-phosphate (R13199, EC 5.3.1.9). Catalysed by glucose-6-phosphate isomerase: Pgi.
D-Glucose 1-phosphate <=> D-Glucose 6-phosphate (R08639, EC 5.4.2.2). Catalysed by phosphoglucomutase: 143023177, Pgm1.
D-Glucose 6-phosphate <=> D-Glucose. ATP + D-Glucose <=> ADP + D-Glucose 6-phosphate (R00299, EC 2.7.1.1). Catalysed by hexokinase: Hex-A (143032433), 143032892.
D-Glucose 6-phosphate <=> D-Fructose 6-phosphate (R00771, EC 5.3.1.9). Catalysed by glucose-6-phosphate isomerase: Pgi.
Succinate <=> Succinyl-CoA. GTP + Succinate + CoA <=> GDP + Orthophosphate + Succinyl-CoA (R00432, EC 6.2.1.4). Catalysed by succinyl-CoA synthetase alpha subunit: Scsalpha1 (143026599); succinyl-CoA synthetase beta subunit: ScsbetaG (143020896), ScsbetaA (143026449).
Succinate <=> Succinyl-CoA. ITP + Succinate + CoA <=> IDP + Orthophosphate + Succinyl-CoA (R00727, EC 6.2.1.4). Catalysed by succinyl-CoA synthetase alpha subunit: Scsalpha1; succinyl-CoA synthetase beta subunit: ScsbetaG, ScsbetaA.
Succinate <=> Fumarate. Quinone + Succinate <=> Hydroquinone + Fumarate (R02164, EC 1.3.5.1). Catalysed by succinate dehydrogenase (ubiquinone) iron-sulfur subunit: 143027815; succinate dehydrogenase (ubiquinone) cytochrome b560 subunit: 143039719; succinate dehydrogenase (ubiquinone) membrane anchor subunit: SdhD (143024903).
L-Threonine <=> Glycine. L-Threonine <=> Glycine + Acetaldehyde (R00751, EC 4.1.2.48). Catalysed by threonine aldolase: 143029137, 143030574.
Fe-coproporphyrin III <=> Coproporphyrin III. Fe-coproporphyrin III + 2 H+ <=> Coproporphyrin III + Fe2+ (R11329, EC 4.99.1.9). Catalysed by protoporphyrin/coproporphyrin ferrochelatase: FeCH.
Aminofructose 6-phosphate <=> Iminoerythrose 4-phosphate. Aminofructose 6-phosphate + D-Ribose 5-phosphate <=> Iminoerythrose 4-phosphate + Sedoheptulose 7-phosphate (R06590, EC 2.2.1.1). Catalysed by transketolase: 143026989.
AMP <=> ADP. ATP + AMP <=> 2 ADP (R00127, EC 2.7.4.3). Catalysed by adenylate kinase: Ak6 (143040375).
AMP <=> IMP. AMP + H2O <=> IMP + Ammonia (R00181, EC 3.5.4.6). Catalysed by AMP deaminase: AMPdeam (143039880).
IMP <=> 1-(5'-Phosphoribosyl)-5-formamido-4-imidazolecarboxamide. IMP + H2O <=> 1-(5'-Phosphoribosyl)-5-formamido-4-imidazolecarboxamide (R01127, EC 3.5.4.10). Catalysed by phosphoribosylaminoimidazolecarboxamide formyltransferase / IMP cyclohydrolase: 143037980.
Xanthosine 5'-phosphate <=> Xanthosine. Xanthosine 5'-phosphate + H2O <=> Xanthosine + Orthophosphate (R02719, EC 3.1.3.5). Catalysed by 5'-nucleotidase: 143037583; 5'-nucleotidase: 143037526.
AMP <=> ADP. Nucleoside triphosphate + AMP <=> NDP + ADP (R00333, EC 2.7.4.10). Catalysed by nucleoside-triphosphate--adenylate kinase: Ak3 (143023015).
L-Asparagine <=> L-Aspartate. L-Asparagine + H2O <=> L-Aspartate + Ammonia (R00485, EC 3.5.1.1). Catalysed by L-asparaginase / beta-aspartyl-peptidase: 143030089.
N-Acetylornithine <=> L-Ornithine. N-Acetylornithine + H2O <=> Acetate + L-Ornithine (R00669, EC 3.5.1.14). Catalysed by aminoacylase: 143036577.
(S)-Lactate <=> Pyruvate. (S)-Lactate + NAD+ <=> Pyruvate + NADH + H+ (R00703, EC 1.1.1.27). Catalysed by L-lactate dehydrogenase: Ldh (143038081).
Ethanol <=> Acetaldehyde. Ethanol + NADP+ <=> Acetaldehyde + NADPH + H+ (R00746, EC 1.1.1.2). Catalysed by alcohol dehydrogenase (NADP+): 143018500.
Ethanol <=> Acetaldehyde. Ethanol + NAD+ <=> Acetaldehyde + NADH + H+ (R00754, EC 1.1.1.1). Catalysed by S-(hydroxymethyl)glutathione dehydrogenase / alcohol dehydrogenase: 143023160.
5-Phosphoribosylamine <=> 5-Phospho-alpha-D-ribose 1-diphosphate. 5-Phosphoribosylamine + Diphosphate + L-Glutamate <=> L-Glutamine + 5-Phospho-alpha-D-ribose 1-diphosphate + H2O (R01072, EC 2.4.2.14). Catalysed by amidophosphoribosyltransferase: Prat2 (143026330).
L-Leucine <=> 4-Methyl-2-oxopentanoate. L-Leucine + 2-Oxoglutarate <=> 4-Methyl-2-oxopentanoate + L-Glutamate (R01090, EC 2.6.1.42). Catalysed by branched-chain amino acid aminotransferase: Bcat.
Butanoyl-CoA <=> Crotonoyl-CoA. Butanoyl-CoA + FAD <=> FADH2 + Crotonoyl-CoA (R01175, EC 1.3.3.6). Catalysed by acyl-CoA oxidase: 143036734; short-chain 2-methylacyl-CoA dehydrogenase: 143025608.
beta-D-Glucose <=> beta-D-Glucose 6-phosphate. ATP + beta-D-Glucose <=> ADP + beta-D-Glucose 6-phosphate (R01600, EC 2.7.1.1). Catalysed by hexokinase: Hex-A, 143032892.
beta-D-Glucose <=> beta-D-Glucose 6-phosphate. beta-D-Glucose + ADP <=> beta-D-Glucose 6-phosphate + AMP (R09086, EC 2.7.1.147). Catalysed by ADP-dependent glucokinase: 143029892.
alpha-D-Glucose <=> alpha-D-Glucose 6-phosphate. ATP + alpha-D-Glucose <=> ADP + alpha-D-Glucose 6-phosphate (R01786, EC 2.7.1.1). Catalysed by hexokinase: Hex-A, 143032892.
(S)-3-Hydroxybutanoyl-CoA <=> Acetoacetyl-CoA. (S)-3-Hydroxybutanoyl-CoA + NAD+ <=> Acetoacetyl-CoA + NADH + H+ (R01975, EC 1.1.1.35). Catalysed by 3-hydroxyacyl-CoA dehydrogenase: 143020336.
2-Hexaprenyl-3-methyl-5-hydroxy-6-methoxy-1,4-benzoquinone <=> Ubiquinone-6. 2-Hexaprenyl-3-methyl-5-hydroxy-6-methoxy-1,4-benzoquinone + S-Adenosyl-L-methionine <=> Ubiquinone-6 + S-Adenosyl-L-homocysteine (R02175, EC 2.1.1.64). Catalysed by polyprenyldihydroxybenzoate methyltransferase / 3-demethylubiquinol 3-O-methyltransferase: 143032347.
Bilirubin <=> Bilirubin beta-diglucuronide. 2 UDP-glucuronate + Bilirubin <=> 2 UDP + Bilirubin beta-diglucuronide (R02389, EC 2.4.1.17). Catalysed by glucuronosyltransferase: 143035516, 143035802.
Long-chain acyl-CoA <=> Long-chain fatty acid. Long-chain acyl-CoA + H2O <=> Long-chain fatty acid + CoA (R09450, EC 3.1.2.2). Catalysed by acyl-coenzyme A thioesterase 1/2/4: 143022538, 143025600, 143032219, 143032402, 143036617.
(S)-3-Hydroxybutanoyl-CoA <=> Crotonoyl-CoA. (S)-3-Hydroxybutanoyl-CoA <=> Crotonoyl-CoA + H2O (R03026, EC 4.2.1.17). Catalysed by enoyl-CoA hydratase: Echs1 (143033343).
(S)-2-Methylbutanoyl-CoA <=> 2-Methylbut-2-enoyl-CoA. (S)-2-Methylbutanoyl-CoA + Acceptor <=> 2-Methylbut-2-enoyl-CoA + Reduced acceptor (R03172, EC 1.3.8.5). Catalysed by short-chain 2-methylacyl-CoA dehydrogenase: 143025608.
Links (S)-2-Methylbutanoyl-CoA and CoA. (S)-2-Methylbutanoyl-CoA + Enzyme N6-(dihydrolipoyl)lysine <=> CoA + [Dihydrolipoyllysine-residue (2-methylpropanoyl)transferase] S-(2-methylbutanoyl)dihydrolipoyllysine (R03174, EC 2.3.1.168). Catalysed by 2-oxoisovalerate dehydrogenase E2 component (dihydrolipoyl transacylase): 143023175, Dbct (143033846).
5-Phosphoribosylamine <=> 5'-Phosphoribosylglycinamide. ATP + 5-Phosphoribosylamine + Glycine <=> ADP + Orthophosphate + 5'-Phosphoribosylglycinamide (R04144, EC 6.3.4.13). Catalysed by phosphoribosylamine--glycine ligase / phosphoribosylglycinamide formyltransferase / phosphoribosylformylglycinamidine cyclo-ligase: Gart (143028497).
5'-Phosphoribosylglycinamide <=> 5'-Phosphoribosyl-N-formylglycinamide. 10-Formyltetrahydrofolate + 5'-Phosphoribosylglycinamide <=> Tetrahydrofolate + 5'-Phosphoribosyl-N-formylglycinamide (R04325, EC 2.1.2.2). Catalysed by phosphoribosylamine--glycine ligase / phosphoribosylglycinamide formyltransferase / phosphoribosylformylglycinamidine cyclo-ligase: Gart.
5'-Phosphoribosyl-N-formylglycinamide <=> 2-(Formamido)-N1-(5'-phosphoribosyl)acetamidine. ATP + 5'-Phosphoribosyl-N-formylglycinamide + L-Glutamine + H2O <=> ADP + Orthophosphate + 2-(Formamido)-N1-(5'-phosphoribosyl)acetamidine + L-Glutamate (R04463, EC 6.3.5.3). Catalysed by phosphoribosylformylglycinamidine synthase: Pfas (143035877).
2-(Formamido)-N1-(5'-phosphoribosyl)acetamidine <=> Aminoimidazole ribotide. ATP + 2-(Formamido)-N1-(5'-phosphoribosyl)acetamidine <=> ADP + Orthophosphate + Aminoimidazole ribotide (R04208, EC 6.3.3.1). Catalysed by phosphoribosylamine--glycine ligase / phosphoribosylglycinamide formyltransferase / phosphoribosylformylglycinamidine cyclo-ligase: Gart.
1-(5-Phospho-D-ribosyl)-5-amino-4-imidazolecarboxylate <=> Aminoimidazole ribotide. 1-(5-Phospho-D-ribosyl)-5-amino-4-imidazolecarboxylate <=> Aminoimidazole ribotide + CO2 (R04209, EC 4.1.1.21). Catalysed by phosphoribosylaminoimidazole carboxylase / phosphoribosylaminoimidazole-succinocarboxamide synthase: Paics (143039772).
1-(5-Phospho-D-ribosyl)-5-amino-4-imidazolecarboxylate <=> 1-(5'-Phosphoribosyl)-5-amino-4-(N-succinocarboxamide)-imidazole. ATP + 1-(5-Phospho-D-ribosyl)-5-amino-4-imidazolecarboxylate + L-Aspartate <=> ADP + Orthophosphate + 1-(5'-Phosphoribosyl)-5-amino-4-(N-succinocarboxamide)-imidazole (R04591, EC 6.3.2.6). Catalysed by phosphoribosylaminoimidazole carboxylase / phosphoribosylaminoimidazole-succinocarboxamide synthase: Paics.
1-(5'-Phosphoribosyl)-5-amino-4-(N-succinocarboxamide)-imidazole <=> 1-(5'-Phosphoribosyl)-5-amino-4-imidazolecarboxamide. 1-(5'-Phosphoribosyl)-5-amino-4-(N-succinocarboxamide)-imidazole <=> Fumarate + 1-(5'-Phosphoribosyl)-5-amino-4-imidazolecarboxamide (R04559, EC 4.3.2.2). Catalysed by adenylosuccinate lyase: Adsl (143021747).
1-(5'-Phosphoribosyl)-5-amino-4-imidazolecarboxamide <=> 1-(5'-Phosphoribosyl)-5-formamido-4-imidazolecarboxamide. 10-Formyltetrahydrofolate + 1-(5'-Phosphoribosyl)-5-amino-4-imidazolecarboxamide <=> Tetrahydrofolate + 1-(5'-Phosphoribosyl)-5-formamido-4-imidazolecarboxamide (R04560, EC 2.1.2.3). Catalysed by phosphoribosylaminoimidazolecarboxamide formyltransferase / IMP cyclohydrolase: 143037980.
(2S,3S)-3-Hydroxy-2-methylbutanoyl-CoA <=> 2-Methylacetoacetyl-CoA. (2S,3S)-3-Hydroxy-2-methylbutanoyl-CoA + NAD+ <=> 2-Methylacetoacetyl-CoA + NADH + H+ (R04203, EC 1.1.1.178, 1.1.1.35). Catalysed by 3-hydroxyacyl-CoA dehydrogenase: 143020336; 3-hydroxyacyl-CoA dehydrogenase / 3-hydroxy-2-methylbutyryl-CoA dehydrogenase: scu (143035808).
(2S,3S)-3-Hydroxy-2-methylbutanoyl-CoA <=> 2-Methylbut-2-enoyl-CoA. (2S,3S)-3-Hydroxy-2-methylbutanoyl-CoA <=> 2-Methylbut-2-enoyl-CoA + H2O (R04204, EC 4.2.1.17). Catalysed by enoyl-CoA hydratase: Echs1.
1,7-Dimethylxanthine <=> 1,7-Dimethyluric acid. 1,7-Dimethylxanthine + Oxygen + H2O <=> 1,7-Dimethyluric acid + Hydrogen peroxide (R07977, EC 1.17.3.2). Catalysed by xanthine dehydrogenase/oxidase: 143023927, 143027455, 143034854, 143035178.
alpha-D-Glucose <=> alpha-D-Glucose 6-phosphate. alpha-D-Glucose + ADP <=> alpha-D-Glucose 6-phosphate + AMP (R09085, EC 2.7.1.147). Catalysed by ADP-dependent glucokinase: 143029892.
Very-long-chain (3R)-3-hydroxyacyl-CoA <=> Very-long-chain 3-oxoacyl-CoA. Very-long-chain (3R)-3-hydroxyacyl-CoA + NADP+ <=> Very-long-chain 3-oxoacyl-CoA + NADPH + H+ (R10826, EC 1.1.1.330). Catalysed by 17beta-estradiol 17-dehydrogenase / very-long-chain 3-oxoacyl-CoA reductase: spidey (143037420).
Very-long-chain (3R)-3-hydroxyacyl-CoA <=> Very-long-chain trans-2,3-dehydroacyl-CoA. Very-long-chain (3R)-3-hydroxyacyl-CoA <=> Very-long-chain trans-2,3-dehydroacyl-CoA + H2O (R10827, EC 4.2.1.134). Catalysed by very-long-chain (3R)-3-hydroxyacyl-CoA dehydratase: Hacd1 (143028515).
Very-long-chain trans-2,3-dehydroacyl-CoA <=> Very-long-chain acyl-CoA. Very-long-chain acyl-CoA + NADP+ <=> Very-long-chain trans-2,3-dehydroacyl-CoA + NADPH + H+ (R10828, EC 1.3.1.93). Catalysed by very-long-chain enoyl-CoA reductase: Sc2 (143017722).
UDP-glucose <=> D-Glucose 1-phosphate. UDP-glucose + H2O <=> UMP + D-Glucose 1-phosphate (R00287, EC 3.6.1.9). Catalysed by ectonucleotide pyrophosphatase/phosphodiesterase family member 1/3: 143037164.
UDP-glucose <=> D-Glucose 1-phosphate. UTP + D-Glucose 1-phosphate <=> Diphosphate + UDP-glucose (R00289, EC 2.7.7.9). Catalysed by UTP--glucose-1-phosphate uridylyltransferase: UGP (143026677).
UDP-glucose <=> Amylose. UDP-glucose + Amylose <=> UDP + Amylose (R00292, EC 2.4.1.11). Catalysed by glycogen synthase: Glys (143037618); glycogenin: Gyg (143029826).
D-Fructose <=> D-Fructose 6-phosphate. ATP + D-Fructose <=> ADP + D-Fructose 6-phosphate (R00760, EC 2.7.1.1). Catalysed by hexokinase: Hex-A, 143032892.
Sucrose <=> D-Fructose. Sucrose + H2O <=> D-Fructose + D-Glucose (R00801, EC 3.2.1.20). Catalysed by alpha-glucosidase: 143034505; lysosomal alpha-glucosidase: 143036738.
(S)-3-Methyl-2-oxopentanoic acid + Enzyme N6-(lipoyl)lysine <=> [Dihydrolipoyllysine-residue (2-methylpropanoyl)transferase] S-(2-methylbutanoyl)dihydrolipoyllysine + CO2 (R04225, EC 1.2.4.4). Catalysed by 2-oxoisovalerate dehydrogenase E1 component subunit alpha: 143041740.

## Other genes on the map
143029129: Golgi-resident PAP phosphatase [K15759; EC 3.1.3.7]

The pathway described above: Biosynthesis of secondary metabolites - Oratosquilla oratoria (Japanese mantis shrimp)
KEGG pathway oot01110
